blankName (saracardoso/Metabolic_Models): Chondroitin sulfate degradation
Organism: Homo sapiens
44 reactions and 17 genes.

1. MAR07501
   chondroitin sulfate A (GalNAc4S-GlcA) proteoglycan + H2O -> [protein]-L-serine + chondroitin sulfate A (GalNAc4S-GlcA), free chain  (lysosome)
   MetaNetX MNXR96921

2. MAR07502, EC 3.1.6.12
   chondroitin sulfate A (GalNAc4S-GlcA), free chain + H2O -> chondroitin sulfate A (GalNAc4S-GlcA), degradation product 1 + H+ + sulfate  (lysosome)
   Genes: ARSB
   MetaNetX MNXR104179

3. MAR07504, EC 3.2.1.52
   chondroitin sulfate A (GalNAc4S-GlcA), degradation product 1 + H2O -> chondroitin sulfate A (GalNAc4S-GlcA), degradation product 2 + N-acetylgalactosamine  (lysosome)
   Genes: HEXB or HEXD or HEXA
   MetaNetX MNXR101819

4. MAR07505, EC 3.2.1.31
   chondroitin sulfate A (GalNAc4S-GlcA), degradation product 2 + H2O -> chondroitin sulfate A (GalNAc4S-GlcA), degradation product 3 + glucuronate  (lysosome)
   Genes: KL or GUSB
   MetaNetX MNXR100158

5. MAR07506, EC 3.1.6.12
   chondroitin sulfate A (GalNAc4S-GlcA), degradation product 3 + H2O -> chondroitin sulfate A (GalNAc4S-GlcA), degradation product 4 + H+ + sulfate  (lysosome)
   Genes: ARSB
   MetaNetX MNXR104180

6. MAR07507, EC 3.2.1.35, 3.2.1.52
   chondroitin sulfate A (GalNAc4S-GlcA), degradation product 4 + H2O -> chondroitin sulfate A (GalNAc4S-GlcA), degradation product 5 + N-acetylgalactosamine  (lysosome)
   Genes: HEXB or HYAL2 or HYAL4 or SPAM1 or HYAL1 or HEXD or HYAL3 or HEXA
   MetaNetX MNXR101828

7. MAR07508
   chondroitin sulfate A (GalNAc4S-GlcA), degradation product 5 + 4 H2O -> D-xylose + 2 galactose + glucuronate + H+ + sulfate  (lysosome)
   MetaNetX MNXR101072

8. MAR07503, EC 3.2.1.35, 3.2.1.52
   chondroitin sulfate A (GalNAc4S-GlcA), free chain + 2 H2O -> chondroitin sulfate A (GalNAc4S-GlcA), degradation product 2 + H+ + N-acetylgalactosamine + sulfate  (lysosome)
   Genes: HEXB or HYAL2 or HYAL4 or SPAM1 or HYAL1 or HEXD or HYAL3 or HEXA
   MetaNetX MNXR101846

9. MAR07513
   chondroitin sulfate B - dermatan sulfate (IdoA2S-GalNAc4S) proteoglycan + H2O -> [protein]-L-serine + chondroitin sulfate B - dermatan sulfate (IdoA2S-GalNAc4S), free chain  (lysosome)
   MetaNetX MNXR96922

10. MAR07514, EC 3.1.6.12
   chondroitin sulfate B - dermatan sulfate (IdoA2S-GalNAc4S), free chain + H2O -> chondroitin sulfate B - dermatan sulfate (IdoA2S-GalNAc4S), degradation product 1 + H+ + sulfate  (lysosome)
   Genes: ARSB
   MetaNetX MNXR104181

11. MAR07516, EC 3.2.1.52
   chondroitin sulfate B - dermatan sulfate (IdoA2S-GalNAc4S), degradation product 1 + H2O -> chondroitin sulfate B - dermatan sulfate (IdoA2S-GalNAc4S), degradation product 2 + N-acetylgalactosamine  (lysosome)
   Genes: HEXB or HEXD or HEXA
   MetaNetX MNXR101829

12. MAR07517, EC 3.1.6.13
   chondroitin sulfate B - dermatan sulfate (IdoA2S-GalNAc4S), degradation product 2 + H2O -> chondroitin sulfate B - dermatan sulfate (IdoA2S-GalNAc4S), degradation product 3 + H+ + sulfate  (lysosome)
   Genes: IDS
   MetaNetX MNXR104161

13. MAR07518, EC 3.2.1.76
   chondroitin sulfate B - dermatan sulfate (IdoA2S-GalNAc4S), degradation product 3 + H2O -> chondroitin sulfate A (GalNAc4S-GlcA), degradation product 3 + L-iduronic acid  (lysosome)
   Genes: IDUA
   MetaNetX MNXR100800

14. MAR07515, EC 3.2.1.35, 3.2.1.52
   chondroitin sulfate B - dermatan sulfate (IdoA2S-GalNAc4S), free chain + 2 H2O -> chondroitin sulfate B - dermatan sulfate (IdoA2S-GalNAc4S), degradation product 2 + H+ + N-acetylgalactosamine + sulfate  (lysosome)
   Genes: HEXB or HYAL2 or HYAL4 or SPAM1 or HYAL1 or HEXD or HYAL3 or HEXA
   MetaNetX MNXR101850

15. MAR07525
   chondroitin sulfate C (GalNAc6S-GlcA) proteoglycan + H2O -> [protein]-L-serine + chondroitin sulfate C (GalNAc6S-GlcA), free chain  (lysosome)
   MetaNetX MNXR96923

16. MAR07526, EC 3.1.6.4, 3.2.1.18, 3.2.1.23, 3.4.16.5
   chondroitin sulfate C (GalNAc6S-GlcA), free chain + H2O -> chondroitin sulfate C (GalNAc6S-GlcA), degradation product 1 + H+ + sulfate  (lysosome)
   Genes: CTSA and GALNS and GLB1 and NEU1
   MetaNetX MNXR104229

17. MAR07528, EC 3.2.1.52
   chondroitin sulfate C (GalNAc6S-GlcA), degradation product 1 + H2O -> chondroitin sulfate C (GalNAc6S-GlcA), degradation product 2 + N-acetylgalactosamine  (lysosome)
   Genes: HEXB or HEXD or HEXA
   MetaNetX MNXR101830

18. MAR07529, EC 3.2.1.31
   chondroitin sulfate C (GalNAc6S-GlcA), degradation product 2 + H2O -> chondroitin sulfate C (GalNAc6S-GlcA), degradation product 3 + glucuronate  (lysosome)
   Genes: KL or GUSB
   MetaNetX MNXR100159

19. MAR07530, EC 3.1.6.4, 3.2.1.18, 3.2.1.23, 3.4.16.5
   chondroitin sulfate C (GalNAc6S-GlcA), degradation product 3 + H2O -> chondroitin sulfate C (GalNAc6S-GlcA), degradation product 4 + H+ + sulfate  (lysosome)
   Genes: CTSA and GALNS and GLB1 and NEU1
   MetaNetX MNXR104230

20. MAR07532, EC 3.2.1.52
   chondroitin sulfate C (GalNAc6S-GlcA), degradation product 4 + H2O -> chondroitin sulfate C (GalNAc6S-GlcA), degradation product 5 + N-acetylgalactosamine  (lysosome)
   Genes: HEXB or HEXD or HEXA
   MetaNetX MNXR101831

21. MAR07533
   chondroitin sulfate C (GalNAc6S-GlcA), degradation product 5 + 4 H2O -> D-xylose + 2 galactose + glucuronate + H+ + sulfate  (lysosome)
   MetaNetX MNXR101073

22. MAR07531, EC 3.2.1.52
   chondroitin sulfate C (GalNAc6S-GlcA), degradation product 3 + 2 H2O -> chondroitin sulfate C (GalNAc6S-GlcA), degradation product 5 + H+ + N-acetylgalactosamine + sulfate  (lysosome)
   Genes: HEXB or HEXD or HEXA
   MetaNetX MNXR101852

23. MAR07527, EC 3.2.1.52
   chondroitin sulfate C (GalNAc6S-GlcA), free chain + 2 H2O -> chondroitin sulfate C (GalNAc6S-GlcA), degradation product 2 + H+ + N-acetylgalactosamine + sulfate  (lysosome)
   Genes: HEXB or HEXD or HEXA
   MetaNetX MNXR101851

24. MAR07541
   chondroitin sulfate D (GlcNAc6S-GlcA2S) proteoglycan + H2O -> [protein]-L-serine + chondroitin sulfate D (GlcNAc6S-GlcA2S), free chain  (lysosome)
   MetaNetX MNXR96924

25. MAR07542, EC 3.1.6.4, 3.2.1.18, 3.2.1.23, 3.4.16.5
   chondroitin sulfate D (GlcNAc6S-GlcA2S), free chain + H2O -> chondroitin sulfate D (GlcNAc6S-GlcA2S), degradation product 1 + H+ + sulfate  (lysosome)
   Genes: CTSA and GALNS and GLB1 and NEU1
   MetaNetX MNXR104231

26. MAR07544, EC 3.2.1.52
   chondroitin sulfate D (GlcNAc6S-GlcA2S), degradation product 1 + H2O -> chondroitin sulfate D (GlcNAc6S-GlcA2S), degradation product 2 + N-acetylgalactosamine  (lysosome)
   Genes: HEXB or HEXD or HEXA
   MetaNetX MNXR101832

27. MAR07545
   chondroitin sulfate D (GlcNAc6S-GlcA2S), degradation product 2 + H2O -> chondroitin sulfate D (GlcNAc6S-GlcA2S), degradation product 3 + H+ + sulfate  (lysosome)
   MetaNetX MNXR104162

28. MAR07546, EC 3.2.1.31
   chondroitin sulfate D (GlcNAc6S-GlcA2S), degradation product 3 + H2O -> chondroitin sulfate D (GlcNAc6S-GlcA2S), degradation product 4 + glucuronate  (lysosome)
   Genes: KL or GUSB
   MetaNetX MNXR100160

29. MAR07547, EC 3.1.6.4, 3.2.1.18, 3.2.1.23, 3.4.16.5
   chondroitin sulfate D (GlcNAc6S-GlcA2S), degradation product 4 + H2O -> chondroitin sulfate D (GlcNAc6S-GlcA2S), degradation product 5 + H+ + sulfate  (lysosome)
   Genes: CTSA and GALNS and GLB1 and NEU1
   MetaNetX MNXR104232

30. MAR07549, EC 3.2.1.52
   chondroitin sulfate D (GlcNAc6S-GlcA2S), degradation product 5 + H2O -> chondroitin sulfate D (GlcNAc6S-GlcA2S), degradation product 6 + N-acetylgalactosamine  (lysosome)
   Genes: HEXB or HEXD or HEXA
   MetaNetX MNXR101833

31. MAR07550
   chondroitin sulfate D (GlcNAc6S-GlcA2S), degradation product 6 + H2O -> chondroitin sulfate C (GalNAc6S-GlcA), degradation product 5 + H+ + sulfate  (lysosome)
   MetaNetX MNXR104163

32. MAR07548, EC 3.2.1.52
   chondroitin sulfate D (GlcNAc6S-GlcA2S), degradation product 4 + 2 H2O -> chondroitin sulfate D (GlcNAc6S-GlcA2S), degradation product 6 + H+ + N-acetylgalactosamine + sulfate  (lysosome)
   Genes: HEXB or HEXD or HEXA
   MetaNetX MNXR101854

33. MAR07543, EC 3.2.1.52
   chondroitin sulfate D (GlcNAc6S-GlcA2S), free chain + 2 H2O -> chondroitin sulfate D (GlcNAc6S-GlcA2S), degradation product 2 + H+ + N-acetylgalactosamine + sulfate  (lysosome)
   Genes: HEXB or HEXD or HEXA
   MetaNetX MNXR101853

34. MAR07557
   chondroitin sulfate E (GalNAc4,6diS-GlcA) proteoglycan + H2O -> [protein]-L-serine + chondroitin sulfate E (GalNAc4,6diS-GlcA), free chain  (lysosome)
   MetaNetX MNXR96925

35. MAR07558, EC 3.1.6.12
   chondroitin sulfate E (GalNAc4,6diS-GlcA), free chain + H2O -> chondroitin sulfate E (GalNAc4,6diS-GlcA), degradation product 1 + H+ + sulfate  (lysosome)
   Genes: ARSB
   MetaNetX MNXR104182

36. MAR07560, EC 3.1.6.4, 3.2.1.18, 3.2.1.23, 3.4.16.5
   chondroitin sulfate E (GalNAc4,6diS-GlcA), degradation product 1 + H2O -> chondroitin sulfate E (GalNAc4,6diS-GlcA), degradation product 2 + H+ + sulfate  (lysosome)
   Genes: CTSA and GALNS and GLB1 and NEU1
   MetaNetX MNXR104233

37. MAR07561, EC 3.2.1.52
   chondroitin sulfate E (GalNAc4,6diS-GlcA), degradation product 2 + H2O -> chondroitin sulfate E (GalNAc4,6diS-GlcA), degradation product 3 + N-acetylgalactosamine  (lysosome)
   Genes: HEXB or HEXD or HEXA
   MetaNetX MNXR101834

38. MAR07562, EC 3.2.1.31
   chondroitin sulfate E (GalNAc4,6diS-GlcA), degradation product 3 + H2O -> chondroitin sulfate E (GalNAc4,6diS-GlcA), degradation product 4 + glucuronate  (lysosome)
   Genes: KL or GUSB
   MetaNetX MNXR100161

39. MAR07563, EC 3.2.1.52
   chondroitin sulfate E (GalNAc4,6diS-GlcA), degradation product 4 + 3 H2O -> chondroitin sulfate E (GalNAc4,6diS-GlcA), degradation product 7 + 2 H+ + N-acetylgalactosamine + 2 sulfate  (lysosome)
   Genes: HEXB or HEXD or HEXA
   MetaNetX MNXR101856

40. MAR07567
   chondroitin sulfate E (GalNAc4,6diS-GlcA), degradation product 7 + 5 H2O -> D-xylose + 2 galactose + glucuronate + 2 H+ + 2 sulfate  (lysosome)
   MetaNetX MNXR101074

41. MAR07564, EC 3.1.6.12
   chondroitin sulfate E (GalNAc4,6diS-GlcA), degradation product 4 + H2O -> chondroitin sulfate E (GalNAc4,6diS-GlcA), degradation product 5 + H+ + sulfate  (lysosome)
   Genes: ARSB
   MetaNetX MNXR104183

42. MAR07565, EC 3.4.16.5, 3.2.1.35, 3.1.6.4, 3.2.1.23
   chondroitin sulfate E (GalNAc4,6diS-GlcA), degradation product 5 + H2O -> chondroitin sulfate E (GalNAc4,6diS-GlcA), degradation product 6 + H+ + sulfate  (lysosome)
   Genes: CTSA or HYAL2 or HYAL4 or SPAM1 or HYAL1 or GALNS or GLB1 or HYAL3
   MetaNetX MNXR104234

43. MAR07566, EC 3.2.1.52
   chondroitin sulfate E (GalNAc4,6diS-GlcA), degradation product 6 + H2O -> chondroitin sulfate E (GalNAc4,6diS-GlcA), degradation product 7 + N-acetylgalactosamine  (lysosome)
   Genes: HEXB or HEXD or HEXA
   MetaNetX MNXR101835

44. MAR07559, EC 3.2.1.35, 3.2.1.52
   chondroitin sulfate E (GalNAc4,6diS-GlcA), free chain + 3 H2O -> chondroitin sulfate E (GalNAc4,6diS-GlcA), degradation product 3 + 2 H+ + N-acetylgalactosamine + 2 sulfate  (lysosome)
   Genes: HEXB or HYAL2 or HYAL4 or SPAM1 or HYAL1 or HEXD or HYAL3 or HEXA
   MetaNetX MNXR101855

Genes: ARSB, HEXB, HYAL2, HYAL4, SPAM1, HYAL1, HEXD, HYAL3, HEXA, KL, GUSB, IDS, IDUA, CTSA, GALNS, GLB1, NEU1